Citrate cycle (TCA cycle) in an organism or community that the file does not name
Subsystem of AAA028K15 (celawson87/reverseEcology), a genome-scale metabolic model of an organism or community that the file does not name. It holds 3 reactions and 2 genes.
The model file names no subsystems; reactions are grouped by the subsystem or pathway that their identifiers have in BiGG, VMH, KEGG or MetaCyc, so a group may be only a fragment of its pathway.

reaction | equation | compartment | EC | gene rule | PMID
rxn01388_c: isocitrate hydro-lyase | Isocitrate ⇌ cis-Aconitate | cytosol | 4.2.1.3 | unknown gene and AAA028K15_CDS_839 | -
rxn00974_c: citrate hydro-lyase | Citrate ⇌ cis-Aconitate | cytosol | 4.2.1.3, 4.2.1.4 | unknown gene and AAA028K15_CDS_839 | -
rxn00256_c: Citrate oxaloacetate-lyase ((pro-3S)-CH2COO- -> acetyl-CoA) | Oxaloacetate → Citrate | cytosol | 2.3.3.1, 2.3.3.16, 2.3.3.3 | AAA028K15_CDS_820 | -